Path2Models BMID000000140240: One carbon pool by folate
Organism: Mycoplasma mycoides subsp. capri LC str. 95010
8 reactions and 4 genes.
The model assigns no subsystems; reactions are grouped by the KEGG pathway of their KEGG reaction, so a group may be only a fragment of its pathway. Arrows are two-way because the pipeline did not curate directions.

reaction | equation | compartment | EC | gene rule | PMID
MNXR2619_i: 5,10-Methylenetetrahydrofolate:glycine hydroxymethyltransferase | (6R)-5,10-methylenetetrahydrofolate + H2O + glycine <=> L-serine + (6S)-5,6,7,8-tetrahydrofolate | intracellular | 2.1.2.1 | MLC_8060 | -
MNXR55425_i: 10-Formyltetrahydrofolate:L-methionyl-tRNA N-formyltransferase | (6S)-5,6,7,8-tetrahydrofolate + N-formylmethionyl-tRNA(fMet) <=> 10-formyltetrahydrofolate(2-) + Met-tRNA(Met) | intracellular | 2.1.2.9 | MLC_4300 | -
MNXR3641_i: 5,10-Methenyltetrahydrofolate 5-hydrolase (decyclizing) | H2O + (6R)-5,10-methenyltetrahydrofolate <=> H(+) + 10-formyltetrahydrofolate(2-) | intracellular | 3.5.4.9, 6.3.4.3 | MLC_7060 | -
MNXR14750_i: 5,10-Methylenetetrahydrofolate:D-alanine 2-hydroxymethyltransferase | D-alanine zwitterion + (6R)-5,10-methylenetetrahydrofolate + H2O <=> 2-methylserine zwitterion + (6S)-5,6,7,8-tetrahydrofolate | intracellular | 2.1.2.7 | MLC_8060 | -
MNXR55550_i: S-aminomethyldihydrolipoylprotein:(6S)-tetrahydrofolate aminomethyltransferase (ammonia-forming) | NH4(+) + dihydrolipoylprotein + (6R)-5,10-methylenetetrahydrofolate <=> (6S)-5,6,7,8-tetrahydrofolate + S(8)-aminomethyldihydrolipoylprotein | intracellular | 2.1.2.10 | MLC_8060 | -
MNXR3642_i: 5,10-methylenetetrahydrofolate:NADP+ oxidoreductase | (6R)-5,10-methylenetetrahydrofolate + NADP(+) <=> (6R)-5,10-methenyltetrahydrofolate + NADPH | intracellular | 1.5.1.5 | MLC_7060 | -
MNXR55443_i: 5-Formyltetrahydrofolate cyclo-ligase (ADP-forming) | H(+) + ATP + 5-Formyltetrahydrofolate <=> H(+) + (6R)-5,10-methenyltetrahydrofolate + ADP + phosphate | intracellular | 6.3.3.2 | MLC_4830 | -
MNXR3643_i: 5,10-methylenetetrahydrofolate:NAD+ oxidoreductase | (6R)-5,10-methylenetetrahydrofolate + NAD(+) <=> NADH(2-) + (6R)-5,10-methenyltetrahydrofolate | intracellular | 1.5.1.15, 1.5.1.5 | MLC_7060 | -

Genes: MLC_8060, MLC_7060, MLC_4830, MLC_4300